Tetrahydrobiopterin metabolism in Streptococcus pneumoniae BS458
Subsystem of AGORA2 Streptococcus pneumoniae BS458, a genome-scale metabolic model of Streptococcus pneumoniae BS458, version 2.01. It holds 3 reactions and 2 genes.

- 6,7-dihydrobiopterin + H+ + NADH → NAD+ + 5,6,7,8-tetrahydrobiopterin in the cytosol. 6, 7-Dihydropteridine Reductase (EC 1.5.1.34), encoded by CGSSPBS458_RS02740. MetaNetX MNXR97436.
- GTP + H2O → 7,8-dihydroneopterin 3-triphosphate(4-) + Formate + H+ in the cytosol. GTP Cyclohydrolase I (EC 3.5.4.16), encoded by 512769.4.39_1.peg. Rhea 17476; KEGG R00424; MetaNetX MNXR100453.
- 6,7-dihydrobiopterin + H+ + NADPH → NADP+ + 5,6,7,8-tetrahydrobiopterin in the cytosol. NADPH:6, 7-Dihydropteridine Oxidoreductase Ec:1.5.1.34, encoded by CGSSPBS458_RS02740. MetaNetX MNXR105334.

Genes: CGSSPBS458_RS02740, 512769.4.39_1.peg